One subsystem of AGORA2 Klebsiella pneumoniae 646 1568, a genome-scale metabolic model of Klebsiella pneumoniae 646 1568, version 2.01: 31 reactions and 61 genes.
Reactions are grouped by the subsystem they have in other AGORA2 strains.

1. Deoxyribokinase, EC 2.7.1.15
   ATP + 2-deoxy-D-ribose -> 2-deoxy-D-ribose 5-phosphate(2-) + ADP + H+  (cytoplasm)
   Genes: WP_002882537.1 or J054_RS18960 or J054_RS16645 or J054_RS04985 or J054_RS13520 or WP_002886941.1 or WP_004153884.1

2. 2-Deoxy-D-ribose-5-phosphate acetaldehyde-lyase, EC 4.1.2.4
   2-deoxy-D-ribose 5-phosphate(2-) <-> Acetaldehyde + Glyceraldehyde 3-phosphate  (cytoplasm)
   Genes: J054_RS14015 or J054_RS13645

3. Transaldolase, EC 2.2.1.2
   Glyceraldehyde 3-phosphate + Sedoheptulose 7-phosphate <-> D-Erythrose 4-phosphate + D-Fructose 6-phosphate  (cytoplasm)
   Genes: 1304924.3.197_41.peg or 1304924.3.1970_41.peg or 1304924.3.2390_41.peg

4. Sedoheptulose 1,7-bisphosphate D-glyceraldehyde-3-phosphate-lyase, EC 4.1.2.13
   Sedoheptulose 1,7-bisphosphate <-> Dihydroxyacetone phosphate + D-Erythrose 4-phosphate  (cytoplasm)
   Genes: J054_RS07155 or J054_RS18955 or J054_RS02140

5. Transketolase, EC 2.2.1.1
   D-Erythrose 4-phosphate + D-xylulose 5-phosphate(2-) <-> D-Fructose 6-phosphate + Glyceraldehyde 3-phosphate  (cytoplasm)
   Genes: 1304924.3.1843_44.peg or 1304924.3.1844_43.peg or 1304924.3.1971_42.peg or 1304924.3.2973_44.peg or 1304924.3.2974_43.peg or 1304924.3.3793_42.peg

6. D-xylulose-5-phosphate:thiamin diphosphate glycolaldehydetransferase
   H+ + Thiamine diphosphate + D-xylulose 5-phosphate(2-) <-> alpha,beta-Dihydroxyethyl-ThDP + Glyceraldehyde 3-phosphate  (cytoplasm)
   Genes: WP_002891360.1

7. Transketolase, EC 2.2.1.1
   alpha-D-Ribose 5-phosphate + D-xylulose 5-phosphate(2-) <-> Glyceraldehyde 3-phosphate + Sedoheptulose 7-phosphate  (cytoplasm)
   Genes: 1304924.3.1843_44.peg or 1304924.3.1844_43.peg or 1304924.3.1971_42.peg or 1304924.3.2973_44.peg or 1304924.3.2974_43.peg or 1304924.3.3793_42.peg

8. ATPSedoheptulose 7-phosphate 1-phosphotransferase, EC 2.7.1.11
   ATP + Sedoheptulose 7-phosphate -> ADP + H+ + Sedoheptulose 1,7-bisphosphate  (cytoplasm)
   Genes: J054_RS25115 or J054_RS09725

9. 2-Deoxy-D-Ribose 1-Phosphate 1, 5-Phosphomutase Ec:5.4.2.7
   2-Deoxy-D-ribose 1-phosphate <-> 2-deoxy-D-ribose 5-phosphate(2-)  (cytoplasm)
   Genes: WP_004151380.1 or J054_RS14025 or J054_RS12760

10. glucose 6-phosphate dehydrogenase
   D-Glucose 6-phosphate + NADP+ -> 6-phospho-D-glucono-1,5-lactone + H+ + NADPH  (cytoplasm)
   Genes: J054_RS12040 or WP_002911427.1

11. 6-Phosphogluconolactonase, EC 3.1.1.31
   6-phospho-D-glucono-1,5-lactone + H2O -> 6-Phospho-D-gluconate + H+  (cytoplasm)
   Genes: 1304924.3.1800_32.peg

12. 6-phosphogluconate dehydratase, EC 4.2.1.12
   6-Phospho-D-gluconate -> 2-Dehydro-3-deoxy-D-gluconate 6-phosphate + H2O  (cytoplasm)
   Genes: 1304924.3.2823_2.peg

13. 2-dehydro-3-deoxy-phosphogluconate aldolase, EC 4.1.2.14
   2-Dehydro-3-deoxy-D-gluconate 6-phosphate -> Glyceraldehyde 3-phosphate + Pyruvate  (cytoplasm)

14. Phosphogluconate Dehydrogenase, EC 1.1.1.351, 1.1.1.44
   6-Phospho-D-gluconate + NADP+ -> CO2 + NADPH + D-ribulose 5-phosphate(2-)  (cytoplasm)
   Genes: 1304924.3.1046_18.peg

15. Ribulose 5-Phosphate 3-Epimerase, EC 5.1.3.1
   D-ribulose 5-phosphate(2-) <-> D-xylulose 5-phosphate(2-)  (cytoplasm)
   Genes: WP_002920259.1 or J054_RS13655 or J054_RS10640 or J054_RS21650

16. Ribose-5-Phosphate Isomerase, EC 5.3.1.6
   alpha-D-Ribose 5-phosphate <-> D-ribulose 5-phosphate(2-)  (cytoplasm)
   Genes: 1304924.3.3784_39.peg

17. Glucose dehydrogenase (ubiquinone-8 as acceptor), periplasmatic
   D-glucose [periplasm] + H2O [periplasm] + Ubiquinone-8 [cytoplasm] -> D-gluconate [periplasm] + H+ [periplasm] + Ubiquinol-8 [cytoplasm]

18. beta-D-Glucose:quinone 1-oxoreductase (menaquinone)
   beta D-glucose + Menaquinone 8 <-> Gluconolactone + Menaquinol 8  (cytoplasm)
   Genes: 1304924.3.4213_17.peg

19. D-Glucono-1,5-lactone lactonohydrolase, EC 3.1.1.17
   Gluconolactone + H2O <-> D-gluconate + H+  (cytoplasm)
   Genes: WP_002914112.1

20. gluconate 2-dehydrogenase (acceptor), EC 1.1.99.3
   FAD + D-gluconate -> 2-Dehydro-D-gluconate + FADH2  (cytoplasm)
   Genes: J054_RS05620 or J054_RS05625 or J054_RS05615

21. D-gluconate:NAPD oxidoreductase, EC 1.1.1.215
   D-gluconate + NADP+ <-> 2-Dehydro-D-gluconate + H+ + NADPH  (cytoplasm)
   Genes: WP_002908285.1 or WP_002908287.1

22. Gluconate dehydratase, EC 4.2.1.39
   D-gluconate -> 2-Dehydro-3-deoxy-D-gluconate + H2O  (cytoplasm)
   Genes: WP_002917960.1

23. gluconokinase, EC 2.7.1.12
   ATP + D-gluconate -> 6-Phospho-D-gluconate + ADP + H+  (cytoplasm)
   Genes: J054_RS21870 or WP_002920775.1 or J054_RS21870 or WP_002920775.1

24. beta-D-Glucose:quinone 1-oxoreductase (ubiquinone), irreversible
   beta D-glucose + Ubiquinone-8 -> Gluconolactone + Ubiquinol-8  (cytoplasm)
   Genes: 1304924.3.4213_17.peg

25. ATP:Sedoheptulose 1-Phosphotransferase, EC 2.7.1.3
   Sedoheptulose + ATP <-> Sedoheptulose 1-phosphate + ADP + H+  (cytoplasm)
   Genes: J054_RS16980

26. Phosphopentomutase, EC 5.4.2.-, 5.4.2.2, 5.4.2.7
   alpha-D-Ribose 1-phosphate <-> alpha-D-Ribose 5-phosphate  (cytoplasm)
   Genes: J054_RS14025 or WP_004151380.1 or J054_RS12760

27. Phosphoribosylpyrophosphate Synthetase, EC 2.7.6.1
   ATP + alpha-D-Ribose 5-phosphate <-> AMP + H+ + 5-Phospho-alpha-D-ribose 1-diphosphate  (cytoplasm)
   Genes: WP_002910407.1 or J054_RS09555 or WP_002915217.1

28. Ribokinase, EC 2.7.1.15
   ATP + D-ribose -> ADP + H+ + alpha-D-Ribose 5-phosphate  (cytoplasm)
   Genes: WP_002882537.1 or J054_RS13520 or J054_RS04985 or J054_RS16645 or J054_RS18960 or WP_002886941.1 or WP_004153884.1

29. D-Ribulokinase, EC 2.7.1.47
   ATP + D-ribulose -> ADP + H+ + D-ribulose 5-phosphate(2-)  (cytoplasm)
   Genes: WP_002888368.1 or WP_002912697.1 or J054_RS14435 or J054_RS02150 or J054_RS02130 or WP_004151131.1

30. L-ribulokinase (L-ribulose), EC 2.7.1.16
   ATP + L-Ribulose -> ADP + H+ + L-Ribulose 5-phosphate  (cytoplasm)
   Genes: WP_002888368.1 or WP_002912697.1 or J054_RS14435

31. Xylulokinase, EC 2.7.1.17
   ATP + D-xylulose -> ADP + H+ + D-xylulose 5-phosphate(2-)  (cytoplasm)
   Genes: J054_RS13640 or J054_RS09355 or J054_RS02175 or J054_RS23005

Genes: J054_RS05620, J054_RS05625, J054_RS05615, WP_002882537.1, J054_RS18960, J054_RS16645, J054_RS04985, J054_RS13520, WP_002886941.1, WP_004153884.1, J054_RS14015, J054_RS13645, 1304924.3.2823_2.peg, J054_RS07155, J054_RS18955, J054_RS02140, WP_002914112.1, J054_RS12040, WP_002911427.1, WP_002917960.1, WP_002908285.1, WP_002908287.1, 1304924.3.1046_18.peg, J054_RS21870, WP_002920775.1, 1304924.3.4213_17.peg, J054_RS16980, J054_RS25115, J054_RS09725, 1304924.3.1800_32.peg, J054_RS14025, WP_004151380.1, J054_RS12760, WP_002910407.1, J054_RS09555, WP_002915217.1, WP_002888368.1, WP_002912697.1, J054_RS14435, J054_RS02150, J054_RS02130, WP_004151131.1, WP_002920259.1, J054_RS13655, J054_RS10640, J054_RS21650, 1304924.3.3784_39.peg, 1304924.3.197_41.peg, 1304924.3.1970_41.peg, 1304924.3.2390_41.peg, WP_002891360.1, 1304924.3.1843_44.peg, 1304924.3.1844_43.peg, 1304924.3.1971_42.peg, 1304924.3.2973_44.peg, 1304924.3.2974_43.peg, 1304924.3.3793_42.peg, J054_RS13640, J054_RS09355, J054_RS02175, J054_RS23005

Subsystem: Pentose phosphate pathway